Cardiolipin Biosynthesis CL(20:4(5Z,8Z,11Z,14Z)/20:2(11Z,14Z)/16:1(9Z)/18:0) (SMP0247009)

Organism: Homo sapiens
Category: Metabolite Pathway / Metabolic

Summary
Cardiolipin (CL) is an important component of the inner mitochondrial membrane where it constitutes about 20% of the total lipid composition. It is essential for the optimal function of numerous enzymes that are involved in mitochondrial energy metabolism (Wikipedia). Cardiolipin biosynthesis occurs mainly in the mitochondria, but there also exists an alternative synthesis route for CDP-diacylglycerol that takes place in the endoplasmic reticulum. This second route may supplement this pathway. All membrane-localized enzymes are coloured dark green in the image. First, dihydroxyacetone phosphate (or glycerone phosphate) from glycolysis is used by the cytosolic enzyme glycerol-3-phosphate dehydrogenase [NAD(+)] to synthesize sn-glycerol 3-phosphate. Second, the mitochondrial outer membrane enzyme glycerol-3-phosphate acyltransferase esterifies an acyl-group to the sn-1 position of sn-glycerol 3-phosphate to form 1-acyl-sn-glycerol 3-phosphate (lysophosphatidic acid or LPA). Third, the enzyme 1-acyl-sn-glycerol-3-phosphate acyltransferase converts LPA into phosphatidic acid (PA or 1,2-diacyl-sn-glycerol 3-phosphate) by esterifying an acyl-group to the sn-2 position of the glycerol backbone. PA is then transferred to the inner mitochondrial membrane to continue cardiolipin synthesis. Fourth, magnesium-dependent phosphatidate cytidylyltransferase catalyzes the conversion of PA into CDP-diacylglycerol. Fifth, CDP-diacylglycerol--glycerol-3-phosphate 3-phosphatidyltransferase synthesizes phosphatidylglycerophosphate (PGP). Sixth, phosphatidylglycerophosphatase and protein-tyrosine phosphatase dephosphorylates PGP to form phosphatidylglycerol (PG). Last, cardiolipin synthase catalyzes the synthesis of cardiolipin by transferring a phosphatidyl group from a second CDP-diacylglycerol to PG. It requires a divalent metal cation cofactor.

Reactions among these elements
1. Dihydroxyacetone phosphate + NADH => Glycerol 3-phosphate + NAD; catalyst: Glycerol-3-phosphate dehydrogenase [NAD(+)], cytoplasmic (GPD1)
2. Arachidonyl-CoA + Glycerol 3-phosphate => Coenzyme A + LysoPA(20:4(5Z,8Z,11Z,14Z)/0:0); catalyst: Glycerol-3-phosphate acyltransferase (GPAM)
3. LysoPA(20:4(5Z,8Z,11Z,14Z)/0:0) + Eicosadienoyl-CoA => PA(20:4(5Z,8Z,11Z,14Z)/20:2(11Z,14Z)) + Coenzyme A; catalyst: 1-Acyl-sn-glycerol-3-phosphate acyltransferase epsilon (AGPAT5)
4. Cytidine triphosphate + PA(20:4(5Z,8Z,11Z,14Z)/20:2(11Z,14Z)) => Pyrophosphate + CDP-DG(20:4(5Z,8Z,11Z,14Z)/20:2(11Z,14Z)); catalyst: Phosphatidate cytidylyltransferase 2 (CDS2)
5. CDP-DG(20:4(5Z,8Z,11Z,14Z)/20:2(11Z,14Z)) + Glycerol 3-phosphate => PGP(20:4(5Z,8Z,11Z,14Z)/20:2(11Z,14Z)) + Cytidine monophosphate; catalyst: CDP-diacylglycerol--glycerol-3-phosphate 3-phosphatidyltransferase, mitochondrial (PGS1)

Proteins
Glycerol-3-phosphate dehydrogenase [NAD(+)], cytoplasmic (GPD1, P21695); 1-Acyl-sn-glycerol-3-phosphate acyltransferase epsilon (AGPAT5, Q9NUQ2); Phosphatidate cytidylyltransferase 2 (CDS2, O95674); CDP-diacylglycerol--glycerol-3-phosphate 3-phosphatidyltransferase, mitochondrial (PGS1, Q32NB8); Phosphatidylglycerophosphatase and protein-tyrosine phosphatase 1 (PTPMT1, Q8WUK0); Cardiolipin synthase (CRLS1, Q9UJA2); Glycerol-3-phosphate acyltransferase

Genes in the diagram
GPAM

Metabolites
Arachidonyl-CoA; CDP-DG(16:1(9Z)/18:0); CDP-DG(20:4(5Z,8Z,11Z,14Z)/20:2(11Z,14Z)); Coenzyme A; Cytidine monophosphate; Cytidine triphosphate; Dihydroxyacetone phosphate; Eicosadienoyl-CoA; Glycerol 3-phosphate; Hydrogen Ion; LysoPA(20:4(5Z,8Z,11Z,14Z)/0:0); NAD; NADH; PA(20:4(5Z,8Z,11Z,14Z)/20:2(11Z,14Z)); PG(16:0/16:0); PGP(20:4(5Z,8Z,11Z,14Z)/20:2(11Z,14Z)); Phosphate; Pyrophosphate; Water

References
PMID 16678169, PMID 21173190, PMID 22409430, PMID 18238778, PMID 24549054, PMID 7772607, PMID 14702039, PMID 17974005